BC07_30 (blhansen/GEM_method_review): Cholesterol metabolism
Organism: an organism or community that the file does not name
23 reactions and 15 genes.
The model file names no subsystems; reactions are grouped by the subsystem or pathway that their identifiers have in BiGG, VMH, KEGG or MetaCyc, so a group may be only a fragment of its pathway.

- prenyl diphosphate(3-) + isopentenyl diphosphate(3-) => geranyl diphosphate(3-) + diphosphate(3-) in the peroxisome. dimethylallyltranstransferase (EC 2.5.1.1), encoded by HGNC:3631.
- geranyl diphosphate(3-) + isopentenyl diphosphate(3-) => 2-trans,6-trans-farnesyl diphosphate(3-) + diphosphate(3-) in the peroxisome. geranyltranstransferase (EC 2.5.1.10), encoded by HGNC:3631.
- (3S)-3-hydroxy-3-methylglutaryl-CoA => acetoacetate + acetyl-CoA(4-) in the mitochondrion. hydroxymethylglutaryl-CoA lyase (EC 4.1.3.4), encoded by HGNC:21359 or HGNC:5005.
- (3S)-3-hydroxy-3-methylglutaryl-CoA => acetoacetate + acetyl-CoA(4-) in the peroxisome. hydroxymethylglutaryl-CoA lyase (EC 4.1.3.4), encoded by HGNC:5005.
- 2 acetyl-CoA(4-) => acetoacetyl-CoA(4-) + coenzyme A(4-) in the peroxisome. acetyl-CoA C-acetyltransferase, mitochondrial (EC 2.3.1.9), encoded by HGNC:94.
- coenzyme A(4-) + H+ + (3S)-3-hydroxy-3-methylglutaryl-CoA <=> acetoacetyl-CoA(4-) + acetyl-CoA(4-) + H2O in the peroxisome. (S)-3-Hydroxy-3-methylglutaryl-CoA acetoacetyl-CoA-lyase (CoA-acetylating) Synthesis and degradation of ketone bodies / Valine, leucine and isoleucine degradation / Butanoate metabolism EC:2.3.3.10, encoded by HGNC:5007.
- 4beta-methylzymosterol-4alpha-carboxylic acid + NADP(3-) => 3-dehydro-4-methylzymosterol + CO2 + H+ + NADPH(4-) in the endoplasmic reticulum. C-3 sterol dehydrogenase (4-methylzymosterol), encoded by HGNC:13398.
- 3-dehydro-4-methylzymosterol + NADP(3-) + dioxygen => CO2 + H+ + NADPH(4-) + zymosterol intermediate 2 in the endoplasmic reticulum. C-4 methyl sterol oxidase, encoded by HGNC:13398.
- H+ + NADPH(4-) + zymosterol intermediate 2 => NADP(3-) + zymosterol in the endoplasmic reticulum. C-3 sterol keto reductase (zymosterol), encoded by HGNC:5213.
- 5alpha-cholest-7-en-3beta-ol + NADP(3-) <=> 5alpha-cholesta-7,24-dien-3beta-ol + H+ + NADPH(4-) in the endoplasmic reticulum. lanosterol D24-reductase Biosynthesis of steroids EC:1.3.1.72, encoded by HGNC:2859.
- 5alpha-cholesta-7,24-dien-3beta-ol + FADH2(2-) => FAD + 5alpha-cholest-7-en-3beta-ol in the endoplasmic reticulum. 24-dehydrocholesterol reductase [Precursor], encoded by HGNC:2651 or HGNC:2859.
- H+ + 5alpha-cholest-7-en-3beta-ol + NADPH(4-) + dioxygen => cholesta-5,7-dien-3beta-ol + 2 H2O + NADP(3-) in the endoplasmic reticulum. Lathosterol oxidase (EC 1.14.21.6), encoded by HGNC:10547 or HGNC:2651.
- cholesta-5,7-dien-3beta-ol + H+ + NADPH(4-) => cholesterol + NADP(3-) in the endoplasmic reticulum. 7-dehydrocholesterol reductase (EC 1.3.1.21), encoded by HGNC:2860.
- H+ + NADPH(4-) + zymosterol <=> NADP(3-) + 5alpha-cholest-8-en-3beta-ol in the endoplasmic reticulum. delta24-sterol reductase Biosynthesis of steroids EC:1.3.1.72, encoded by HGNC:2859.
- 5alpha-cholest-8-en-3beta-ol => 5alpha-cholest-7-en-3beta-ol in the endoplasmic reticulum. 3-beta-hydroxysteroid-delta(8),delta(7)-isomerase (EC 5.3.3.5), encoded by HGNC:3133.
- 5alpha-cholesta-7,24-dien-3beta-ol + H+ + NADPH(4-) + dioxygen => 7-dehydrodesmosterol + 2 H2O + NADP(3-) in the endoplasmic reticulum. Lathosterol oxidase, encoded by HGNC:10547.
- 7-dehydrodesmosterol + H+ + NADPH(4-) => desmosterol + NADP(3-) in the endoplasmic reticulum. 7-dehydrocholesterol reductase (EC 1.3.1.21), encoded by HGNC:2860.
- desmosterol + FADH2(2-) => cholesterol + FAD in the endoplasmic reticulum. 24-dehydrocholesterol reductase [Precursor], encoded by HGNC:2859.
- 14-demethyllanosterol + 3 H+ + 3 NADPH(4-) + 3 dioxygen => 4beta-methylzymosterol-4alpha-carboxylic acid + 4 H2O + 3 NADP(3-) in the endoplasmic reticulum. C-4 sterol methyl oxidase (4,4-dimethylzymosterol), encoded by HGNC:10545.
- H+ + NADPH(4-) + dioxygen + squalene => (S)-2,3-epoxysqualene + H2O + NADP(3-) in the endoplasmic reticulum. Squalene epoxidase, endoplasmic reticular (NADP) (EC 1.14.13.132, 1.14.14.17, 1.14.99.7), encoded by HGNC:11279.
- 2 2-trans,6-trans-farnesyl diphosphate(3-) + H+ + NADPH(4-) => NADP(3-) + 2 diphosphate(3-) + squalene in the endoplasmic reticulum. Squalene synthase (EC 2.5.1.21), encoded by HGNC:3629.
- FADH2(2-) + zymosterol => FAD + 5alpha-cholest-8-en-3beta-ol in the endoplasmic reticulum. 24-dehydrocholesterol reductase [Precursor], encoded by HGNC:2859.
- zymosterol => 5alpha-cholesta-7,24-dien-3beta-ol in the endoplasmic reticulum. 3-beta-hydroxysteroid-delta(8),delta(7)-isomerase (EC 5.3.3.5), encoded by HGNC:3133.